One subsystem of 376_genome (pavan-kumar-s/community_modelling), a genome-scale metabolic model of an organism or community that the file does not name: 27 reactions and 13 genes.

1. (S)-malate:NAD+ oxidoreductase, EC 1.1.1.37
   NAD + L-Malate <=> H+ + NADH + Oxaloacetate  (cytosol)
   Genes: NODE_10_160814_161731

2. (S)-malate hydro-lyase (fumarate-forming), EC 4.2.1.2
   L-Malate <=> H2O + Fumarate  (cytosol)
   Genes: NODE_1_1607246_1608880 or NODE_8_235759_237141

3. fumarate reductase, EC 1.3.5.1
   Fumarate + Menaquinol 8 => Succinate + Menaquinone 8  (cytosol)
   Genes: NODE_1_200805_202775 or NODE_1_513020_511458

4. Succinate:CoA ligase (ADP-forming), EC 6.2.1.5
   ATP + CoA + Succinate <=> ADP + Phosphate + Succinyl-CoA  (cytosol)
   Genes: NODE_3_88958_89812 and NODE_3_87794_88888

5. 2-oxoglutarate synthase, EC 1.2.7.3, 1.2.7.9
   CO2 + H+ + Succinyl-CoA + 2 Reducedferredoxin <=> 2-Oxoglutarate + CoA + 2 Oxidizedferredoxin  (cytosol)
   Genes: NODE_13_12810_11014 and NODE_13_10974_9973

6. pyruvate ferredoxin oxidoreductase, EC 1.2.7.1
   CO2 + H+ + Acetyl-CoA + 2 Reducedferredoxin <=> Pyruvate + CoA + 2 Oxidizedferredoxin  (cytosol)
   Genes: NODE_5_171313_167792

7. ATP:pyruvate,water phosphotransferase, EC 2.7.9.2
   Pyruvate + H2O + ATP => 3 H+ + Phosphate + AMP + Phosphoenolpyruvate  (cytosol)

8. phosphate:oxaloacetate carboxy-lyase (adding phosphate;phosphoenolpyruvate-forming), EC 4.1.1.31
   CO2 + H2O + Phosphoenolpyruvate => H+ + Phosphate + Oxaloacetate  (cytosol)

9. succinate dehydrogenase (menaquinol 7:0 proton), EC 1.3.5.1
   Fumarate [cytosol] + mql7 [extracellular space] <=> Succinate [cytosol] + Menaquinone 7 [extracellular space]
   Genes: NODE_1_200805_202775 or NODE_1_513020_511458

10. fumarate reductase, EC 1.3.5.1
   Fumarate + 2-Demethylmenaquinol 8 => Succinate + 2-Demethylmenaquinone 8  (cytosol)
   Genes: NODE_1_200805_202775 or NODE_1_513020_511458

11. fumarate reductase, EC 1.3.5.4
   Fumarate + Menaquinol6 => Succinate + Menaquinone6  (cytosol)
   Genes: NODE_1_512933_511449

12. succinate dehydrogenase (methylmenaquinol 7: 0proton), EC 1.3.5.1
   Fumarate [cytosol] + methymenaquinol 7 [extracellular space] => Succinate [cytosol] + methylmenaquinone 7 [extracellular space]
   Genes: NODE_1_200805_202775 or NODE_1_513020_511458

13. citrate hydroxymutase, EC 4.2.1.3, 4.2.1.4
   Citrate <=> Isocitrate  (cytosol)
   Genes: NODE_1_1901668_1903815

14. Isocitrate:NADP+ oxidoreductase (decarboxylating), EC 1.1.1.42
   NADP + Isocitrate => CO2 + 2-Oxoglutarate + NADPH  (cytosol)
   Genes: NODE_1_1903834_1905009

15. Isocitrate:NADP+ oxidoreductase (decarboxylating), EC 1.1.1.42
   NADP + Isocitrate <=> H+ + NADPH + Oxalosuccinate  (cytosol)
   Genes: NODE_1_1903834_1905009

16. oxalosuccinate carboxy-lyase (2-oxoglutarate-forming), EC 1.1.1.42
   H+ + Oxalosuccinate => CO2 + 2-Oxoglutarate  (cytosol)
   Genes: NODE_1_1903834_1905009

17. Isocitrate:NADP+ oxidoreductase, EC 1.1.1.42
   NADP + D-threo-Isocitric acid <=> H+ + NADPH + Oxalosuccinate  (cytosol)
   Genes: NODE_1_1903834_1905009

18. Isocitrate:NADP+ oxidoreductase, EC 1.1.1.42
   NADP + D-erythro-Isocitric acid <=> H+ + NADPH + Oxalosuccinate  (cytosol)
   Genes: NODE_1_1903834_1905009

19. isocitrate hydro-lyase (cis-aconitate-forming), EC 4.2.1.3, 4.2.1.4
   Isocitrate <=> H2O + cis-Aconitate  (cytosol)
   Genes: NODE_1_1901668_1903815

20. citrate hydro-lyase (cis-aconitate-forming), EC 4.2.1.3, 4.2.1.4
   Citrate <=> H2O + cis-Aconitate  (cytosol)
   Genes: NODE_1_1901668_1903815

21. isocitrate hydro-lyase (cis-aconitate-forming), EC 4.2.1.3, 4.2.1.4
   D-threo-Isocitric acid <=> H2O + cis-Aconitate  (cytosol)
   Genes: NODE_1_1901668_1903815

22. isocitrate hydro-lyase (cis-aconitate-forming), EC 4.2.1.3, 4.2.1.4
   D-erythro-Isocitric acid <=> H2O + cis-Aconitate  (cytosol)
   Genes: NODE_1_1901668_1903815

23. Itaconate:CoA ligase (ADP-forming), EC 6.2.1.5
   H+ + ATP + CoA + Itaconate <=> ADP + Phosphate + Itaconyl-CoA  (cytosol)
   Genes: NODE_3_88958_89812 and NODE_3_87794_88888

24. citrate hydroxymutase, EC 4.2.1.3, 4.2.1.4
   Citrate <=> D-threo-Isocitric acid  (cytosol)
   Genes: NODE_1_1901668_1903815

25. Isocitrate:NADP+ oxidoreductase (decarboxylating), EC 1.1.1.42
   NADP + D-threo-Isocitric acid => CO2 + 2-Oxoglutarate + NADPH  (cytosol)
   Genes: NODE_1_1903834_1905009

26. citrate hydroxymutase, EC 4.2.1.3, 4.2.1.4
   Citrate <=> D-erythro-Isocitric acid  (cytosol)
   Genes: NODE_1_1901668_1903815

27. Isocitrate:NADP+ oxidoreductase (decarboxylating), EC 1.1.1.42
   NADP + D-erythro-Isocitric acid => CO2 + 2-Oxoglutarate + NADPH  (cytosol)
   Genes: NODE_1_1903834_1905009

Subsystem: reductive TCA cycle I